One subsystem of Mada106 (Talon-Jost/SynCom), a genome-scale metabolic model of an organism or community that the file does not name: 19 reactions and 2 genes.

1. 3beta-Hydroxyandrost-5-en-17-one:NAD+ 3-oxidoreductase/delta5-delta-4 isomerase, EC 5.3.3.1
   NAD + DHA <=> H+ + NADH + Androstenedione  (cytosol)
   Genes: gnl_DSMZ_unitig_0_quiver_consensus_124192_122753

2. Testosterone:NADP+ 17-oxidoreductase, EC 1.1.1.64
   NADP + Testosterone <=> H+ + NADPH + Androstenedione  (cytosol)
   Genes: gnl_DSMZ_unitig_0_quiver_consensus_3145534_3146394

3. 3beta-Hydroxyandrost-5-en-17-one:NADP+ 3-oxidoreductase, EC 5.3.3.1
   NADP + DHA <=> H+ + NADPH + Androstenedione  (cytosol)
   Genes: gnl_DSMZ_unitig_0_quiver_consensus_124192_122753

4. Pregnenolone:NAD+ 3-oxidoreductase, EC 5.3.3.1
   NAD + Pregnenolone <=> H+ + NADH + Progesterone  (cytosol)
   Genes: gnl_DSMZ_unitig_0_quiver_consensus_124192_122753

5. Pregnenolone:NADP+ 3-oxidoreductase, EC 5.3.3.1
   NADP + Pregnenolone <=> H+ + NADPH + Progesterone  (cytosol)
   Genes: gnl_DSMZ_unitig_0_quiver_consensus_124192_122753

6. Testosterone delta5-delat4-isomerase, EC 5.3.3.1
   H+ + NADH + Testosterone <=> NAD + Androstenediol  (cytosol)
   Genes: gnl_DSMZ_unitig_0_quiver_consensus_124192_122753

7. Testosterone delta5-delat4-isomerase, EC 5.3.3.1
   H+ + NADPH + Testosterone <=> NADP + Androstenediol  (cytosol)
   Genes: gnl_DSMZ_unitig_0_quiver_consensus_124192_122753

8. 3-Oxo-delta5-steroid delta5-delat4-isomerase, EC 5.3.3.1
   3-Oxo-delta5-steroid <=> 3-Oxo-delta4-steroid  (cytosol)
   Genes: gnl_DSMZ_unitig_0_quiver_consensus_124192_122753

9. Cortisol delta5-delat4-isomerase, EC 5.3.3.1
   H+ + NADH + Cortisol <=> NAD + 11beta,17alpha,21-Trihydroxypregnenolone  (cytosol)
   Genes: gnl_DSMZ_unitig_0_quiver_consensus_124192_122753

10. Cortisol delta5-delat4-isomerase, EC 5.3.3.1
   H+ + NADPH + Cortisol <=> NADP + 11beta,17alpha,21-Trihydroxypregnenolone  (cytosol)
   Genes: gnl_DSMZ_unitig_0_quiver_consensus_124192_122753

11. 17alpha-Hydroxypregnenolone:NAD+ 3-oxidoreductase, EC 5.3.3.1
   NAD + 17alpha-Hydroxypregnenolone <=> H+ + NADH + 17alpha-Hydroxyprogesterone  (cytosol)
   Genes: gnl_DSMZ_unitig_0_quiver_consensus_124192_122753

12. 17alpha-Hydroxypregnenolone:NADP+ 3-oxidoreductase, EC 5.3.3.1
   NADP + 17alpha-Hydroxypregnenolone <=> H+ + NADPH + 17alpha-Hydroxyprogesterone  (cytosol)
   Genes: gnl_DSMZ_unitig_0_quiver_consensus_124192_122753

13. 21-Hydroxypregnenolone:NAD+ 3-oxidoreductase, EC 5.3.3.1
   NAD + 21-Hydroxypregnenolone <=> H+ + NADH + DOC  (cytosol)
   Genes: gnl_DSMZ_unitig_0_quiver_consensus_124192_122753

14. 21-Hydroxypregnenolone:NADP+ 3-oxidoreductase, EC 5.3.3.1
   NADP + 21-Hydroxypregnenolone <=> H+ + NADPH + DOC  (cytosol)
   Genes: gnl_DSMZ_unitig_0_quiver_consensus_124192_122753

15. 16alpha-Hydroxyandrost-4-ene-3,17-dione delta5-delat4-isomerase, EC 5.3.3.1
   H+ + NADH + 4-Androsten-16alpha-ol-3,17-dione <=> NAD + 16alpha-Hydroxydehydroepiandrosterone  (cytosol)
   Genes: gnl_DSMZ_unitig_0_quiver_consensus_124192_122753

16. 16alpha-Hydroxyandrost-4-ene-3,17-dione delta5-delat4-isomerase, EC 5.3.3.1
   H+ + NADPH + 4-Androsten-16alpha-ol-3,17-dione <=> NADP + 16alpha-Hydroxydehydroepiandrosterone  (cytosol)
   Genes: gnl_DSMZ_unitig_0_quiver_consensus_124192_122753

17. 11-Deoxycortisol delta5-delat4-isomerase, EC 5.3.3.1
   H+ + NADH + Cortodoxone <=> NAD + 17alpha,21-Dihydroxypregnenolone  (cytosol)
   Genes: gnl_DSMZ_unitig_0_quiver_consensus_124192_122753

18. 11-Deoxycortisol delta5-delat4-isomerase, EC 5.3.3.1
   H+ + NADPH + Cortodoxone <=> NADP + 17alpha,21-Dihydroxypregnenolone  (cytosol)
   Genes: gnl_DSMZ_unitig_0_quiver_consensus_124192_122753

19. Delta5-3-ketosteroid isomerase, EC 5.3.3.1
   Campesterol <=> Campest-4-en-3beta-ol  (cytosol)
   Genes: gnl_DSMZ_unitig_0_quiver_consensus_124192_122753

Subsystem: 11-oxyandrogens biosynthesis